A KEGG organism pathway
Organism: Synechocystis sp. IPPAS B-1465 (Prokaryotes > Bacteria > Cyanobacteriota > Synechocystis)
The steps and any description are KEGG's general ones. This genome's genes are matched to them by orthology.

[Genes]
  C7I86_06460: DNA mismatch repair protein MutS [K03555]
  C7I86_05685: endonuclease MutS2 [K07456]
  C7I86_04145: DNA mismatch repair endonuclease MutL [K03572]
  C7I86_04095: ATP-dependent helicase [K03657; EC 5.6.2.4]
  pcrA (C7I86_04805): DNA helicase PcrA [K03657; EC 5.6.2.4]
  recJ (C7I86_05090): single-stranded-DNA-specific exonuclease RecJ [K07462; EC 3.1.-.-]
  C7I86_15070: Single-stranded DNA-binding protein 1 [K03111]
  C7I86_03450: trans-splicing intein-formed DNA polymerase III subunit alpha C-terminal partner DnaE-C [K02337; EC 2.7.7.7]
  C7I86_16610: trans-splicing intein-formed DNA polymerase III subunit alpha N-terminal partner DnaE-N [K02337; EC 2.7.7.7]
  C7I86_01535: DNA polymerase III subunit beta [K02338; EC 2.7.7.7]
  C7I86_05020: intein-containing DNA polymerase III subunit gamma/tau [K02343; EC 2.7.7.7]
  holA (C7I86_13225): DNA polymerase III subunit delta [K02340; EC 2.7.7.7]
  C7I86_09990: DNA polymerase III subunit delta' [K02341; EC 2.7.7.7]
  ligA (C7I86_00050): DNA ligase (NAD(+)) LigA [K01972; EC 6.5.1.2]
  C7I86_05975: DNA adenine methylase [K06223; EC 2.1.1.72]
  C7I86_15970: DNA adenine methylase [K06223; EC 2.1.1.72]

This pathway is Mismatch repair - Synechocystis sp. IPPAS B-1465.
KEGG pathway syo03430
Class: Genetic Information Processing > Replication and repair
